1055531.3 (emmamglass/PATHGENN): Lysine biosynthesis
Organism: Helicobacter pylori Aklavik117
10 reactions and 11 genes.
The model file names no subsystems; reactions are grouped by the subsystem or pathway that their identifiers have in BiGG, VMH, KEGG or MetaCyc, so a group may be only a fragment of its pathway.
Gene identifiers with a prefix, such as hpya:HPAKL117_01070, appear to be sequence matches in KEGG and can belong to other species.

1. N-Succinyl-LL-2,6-diaminoheptanedioate amidohydrolase, EC 3.5.1.18
   N-Succinyl-L-2,6-diaminopimelate + H2O <=> Succinate + LL-2,6-Diaminopimelate  (cytosol)
   Genes: hpya:HPAKL117_01070

2. DAPE, EC 5.1.1.7
   LL-2,6-Diaminopimelate <=> meso-2,6-Diaminopimelate  (cytosol)
   Genes: hpya:HPAKL117_02670

3. Udp-N-Acetylmuramoyl-L-Alanyl-D-Glutamate:(L)-Meso-2,6-Diaminoheptanedioate Gamma-Ligase (Adp-Forming), EC 6.3.2.13
   meso-2,6-Diaminopimelate + ATP + UDP-N-acetylmuramoyl-L-alanyl-D-glutamate => UDP-N-acetylmuramoyl-L-alanyl-D-gamma-glutamyl-meso-2-6-diaminopimelate + ADP + Phosphate + H+  (cytosol)
   Genes: hpya:HPAKL117_07180

4. UDP-N-acetylmuramoyl-L-alanyl-D-glutamyl-meso-2,6-diaminopimeloyl-D-alanyl-D-alanine synthetase, EC 6.3.2.10, 6.3.2.15
   Ala-Ala + UDP-N-acetylmuramoyl-L-alanyl-D-gamma-glutamyl-meso-2-6-diaminopimelate + ATP <=> ADP + Phosphate + H+ + UDP-N-acetylmuramoyl-L-alanyl-D-glutamyl-6-carboxy-L-lysyl-D-alanyl- D-alanine  (cytosol)
   Genes: hpya:HPAKL117_03505 or hmo:HM1_1592 or thu:AC731_011185

5. DAP-decarboxylase, EC 4.1.1.20
   H+ + meso-2,6-Diaminopimelate => L-Lysine + CO2  (cytosol)
   Genes: hpya:HPAKL117_01445

6. N6-(L-1,3-Dicarboxypropyl)-L-Lysine:Nad+ Oxidoreductase (L-Lysine-Forming), EC 1.5.1.7
   Saccharopine + H2O + NAD <=> NADH + 2-Oxoglutarate + L-Lysine + H+  (cytosol)
   Genes: hpya:HPAKL117_07255

7. N-Succinyl-L-2,6-Diaminoheptanedioate:2-Oxoglutarate Amino-Transferase, EC 2.6.1.17
   2-Oxoglutarate + N-Succinyl-L-2,6-diaminopimelate <=> N-Succinyl-L-2-amino-6-oxopimelate + L-Glutamate  (cytosol)
   Genes: hcl:NCTC13205_00032

8. Succinyl-Coa:2,3,4,5-Tetrahydropyridine-2,6-Dicarboxylate N-Succinyltransferase, EC 2.3.1.117
   H2O + Succinyl-CoA + tetrahydrodipicolinate <=> N-Succinyl-L-2-amino-6-oxopimelate + CoA  (cytosol)
   Genes: hpya:HPAKL117_02960

9. (S)-2,3,4,5-tetrahydropyridine-2,6-dicarboxylate:NAD(P)+ oxidoreductase, EC 1.3.1.26
   tetrahydrodipicolinate + NAD <=> Dihydrodipicolinate + NADH + H+  (cytosol)
   Genes: hpya:HPAKL117_02545

10. (S)-2,3,4,5-tetrahydropyridine-2,6-dicarboxylate:NAD(P)+ oxidoreductase, EC 1.3.1.26
   NADP + tetrahydrodipicolinate <=> NADPH + H+ + Dihydrodipicolinate  (cytosol)
   Genes: hpya:HPAKL117_02545